Pathway: Microbial metabolism in diverse environments - Arcobacter venerupis (part 2 of 2)
KEGG pathway avp01120
Organism: Arcobacter venerupis (Prokaryotes > Bacteria > Campylobacterota > Arcobacter)
Derived from the reference map by orthology, which does not show that the pathway is active here.

Further reactions:
Acetylene <=> Ethylene. Acetylene + Reduced ferredoxin + 2 H+ + ATP + H2O <=> Ethylene + Oxidized ferredoxin + ADP + Orthophosphate (R05496, EC 1.18.6.1). Catalysed by nitrogenase molybdenum-iron protein alpha chain: nifD (AVENP_0038); nitrogenase iron protein NifH: nifH (AVENP_0040); nitrogenase molybdenum-iron protein beta chain: nifK (AVENP_0037).
Glycolaldehyde <=> Glycolate. Glycolaldehyde + NAD+ + H2O <=> Glycolate + NADH + H+ (R01333, EC 1.2.1.21). Catalysed by lactaldehyde dehydrogenase / glycolaldehyde dehydrogenase: aldA (AVENP_1878).
Glycolate <=> Glyoxylate. Glycolate + Oxygen <=> Glyoxylate + Hydrogen peroxide (R00475, EC 1.1.3.15). Catalysed by glycolate dehydrogenase FAD-linked subunit: AVENP_2514; glycolate dehydrogenase iron-sulfur subunit: AVENP_1548.
Glycolate <=> Glyoxylate. Glycolate + Acceptor <=> Glyoxylate + Reduced acceptor (R00476, EC 1.1.99.14). Catalysed by glycolate dehydrogenase FAD-linked subunit: AVENP_2514; glycolate dehydrogenase iron-sulfur subunit: AVENP_1548.
Pyruvate <=> Phosphoenolpyruvate. ATP + Pyruvate <=> ADP + Phosphoenolpyruvate (R00200, EC 2.7.1.40). Catalysed by pyruvate kinase: pykF (AVENP_0393).
Pyruvate <=> Acetyl-CoA. Pyruvate + CoA + NAD+ <=> Acetyl-CoA + CO2 + NADH + H+ (R00209, EC 1.2.1.104). Catalysed by pyruvate dehydrogenase E1 component: aceE (AVENP_1899); dihydrolipoyl dehydrogenase: lpdA (AVENP_1897); pyruvate dehydrogenase E2 component (dihydrolipoyllysine-residue acetyltransferase): aceF (AVENP_1898).
L-Glutamate <=> L-Glutamine. 2 L-Glutamate + NADP+ <=> L-Glutamine + 2-Oxoglutarate + NADPH + H+ (R00114, EC 1.4.1.13). Catalysed by glutamate synthase (NADPH) large chain: gltB; glutamate synthase (NADPH) small chain: AVENP_0089, gltD.
2-Oxoglutarate <=> Succinyl-CoA. 2-Oxoglutarate + CoA + NAD+ <=> Succinyl-CoA + CO2 + NADH + H+ (R08549, EC 1.2.1.105). Catalysed by dihydrolipoyl dehydrogenase: lpdA.
4-Aminobutanoate <=> Succinate semialdehyde. 4-Aminobutanoate + 2-Oxoglutarate <=> Succinate semialdehyde + L-Glutamate (R01648, EC 2.6.1.19). Catalysed by 4-aminobutyrate aminotransferase / (S)-3-amino-2-methylpropionate transaminase / 5-aminovalerate transaminase: gabT.
L-Glutamate <=> L-Glutamyl-tRNA(Glu). tRNA(Glu) + L-Glutamate + ATP <=> L-Glutamyl-tRNA(Glu) + Diphosphate + AMP (R05578, EC 6.1.1.17). Catalysed by glutamyl-tRNA synthetase: gltX2 (AVENP_0131), gltX1 (AVENP_1604).
L-Glutamyl-tRNA(Glu) <=> (S)-4-Amino-5-oxopentanoate. L-Glutamyl-tRNA(Glu) + NADPH + H+ <=> (S)-4-Amino-5-oxopentanoate + tRNA(Glu) + NADP+ (R04109, EC 1.2.1.70). Catalysed by glutamyl-tRNA reductase: hemA (AVENP_0557).
(S)-4-Amino-5-oxopentanoate <=> 5-Aminolevulinate. 5-Aminolevulinate <=> (S)-4-Amino-5-oxopentanoate (R02272, EC 5.4.3.8). Catalysed by glutamate-1-semialdehyde 2,1-aminomutase: hemL (AVENP_1338).
5-Aminolevulinate <=> Porphobilinogen. 2 5-Aminolevulinate <=> Porphobilinogen + 2 H2O (R00036, EC 4.2.1.24). Catalysed by porphobilinogen synthase: hemB (AVENP_1577).
Porphobilinogen <=> Hydroxymethylbilane. 4 Porphobilinogen + H2O <=> Hydroxymethylbilane + 4 Ammonia (R00084, EC 2.5.1.61). Catalysed by hydroxymethylbilane synthase: hemC (AVENP_0420).
Hydroxymethylbilane <=> Uroporphyrinogen III. Hydroxymethylbilane <=> Uroporphyrinogen III + H2O (R03165, EC 4.2.1.75). Catalysed by uroporphyrinogen-III synthase: hemD (AVENP_1648).
Uroporphyrinogen III <=> Precorrin 2. 2 S-Adenosyl-L-methionine + Uroporphyrinogen III <=> 2 S-Adenosyl-L-homocysteine + Precorrin 2 (R03194, EC 2.1.1.107). Catalysed by uroporphyrin-III C-methyltransferase: cysG (AVENP_0511).
3-Phospho-D-glycerate <=> 3-Phosphonooxypyruvate. 3-Phospho-D-glycerate + NAD+ <=> 3-Phosphonooxypyruvate + NADH + H+ (R01513, EC 1.1.1.95). Catalysed by D-3-phosphoglycerate dehydrogenase / 2-oxoglutarate reductase: serA (AVENP_2748).
D-Ribose 5-phosphate <=> 5-Phospho-alpha-D-ribose 1-diphosphate. ATP + D-Ribose 5-phosphate <=> AMP + 5-Phospho-alpha-D-ribose 1-diphosphate (R01049, EC 2.7.6.1). Catalysed by ribose-phosphate pyrophosphokinase: prs (AVENP_0731).
Glutaconyl-1-CoA <=> Crotonoyl-CoA. Glutaconyl-1-CoA <=> Crotonoyl-CoA + CO2 (R03028, EC 1.3.8.6, 7.2.4.5). Catalysed by carboxybiotin decarboxylase: oadB1 (AVENP_0292), oadB2 (AVENP_1591).
L-Serine <=> O-Acetyl-L-serine. L-Serine + Acetyl-CoA <=> O-Acetyl-L-serine + CoA (R00586, EC 2.3.1.30). Catalysed by serine O-acetyltransferase: cysE (AVENP_1871).
Hydrogen sulfide + O-Acetyl-L-serine <=> Acetate + L-Cysteine. O-Acetyl-L-serine + Hydrogen sulfide <=> L-Cysteine + Acetate (R00897, EC 2.5.1.47). Catalysed by cysteine synthase: cysK (AVENP_3115).
L-Serine <=> 5,10-Methylenetetrahydromethanopterin. L-Serine + 5,6,7,8-Tetrahydromethanopterin <=> 5,10-Methylenetetrahydromethanopterin + Glycine + H2O (R09099, EC 2.1.2.1). Catalysed by glycine hydroxymethyltransferase: glyA1, glyA2.
2-Phospho-D-glycerate <=> 3-Phospho-D-glycerate (R01518, EC 5.4.2.12). Catalysed by 2,3-bisphosphoglycerate-independent phosphoglycerate mutase: pgm (AVENP_2657).
alpha-D-Glucose 6-phosphate <=> beta-D-Fructose 6-phosphate (R02740, EC 5.3.1.9). Catalysed by glucose-6-phosphate isomerase: pgi.
4-Hydroxybenzoate <=> Phenol. 4-Hydroxybenzoate <=> Phenol + CO2 (R01238, EC 4.1.1.61). Catalysed by flavin prenyltransferase: ubiX (AVENP_1866).
Phenol <=> Catechol. Phenol + Oxygen + NADPH + H+ <=> Catechol + NADP+ + H2O (R00815, EC 1.14.13.7). Catalysed by phenol 2-monooxygenase (NADPH): AVENP_2158.
3,4-Dihydroxybenzoate <=> 4-Carboxy-2-hydroxymuconate semialdehyde. 3,4-Dihydroxybenzoate + Oxygen <=> 4-Carboxy-2-hydroxymuconate semialdehyde (R01632, EC 1.13.11.8). Catalysed by protocatechuate 4,5-dioxygenase, alpha chain: ligD (AVENP_2165); protocatechuate 4,5-dioxygenase, beta chain: ligB (AVENP_2164).
Formate <=> CO2. Formate + NAD+ <=> H+ + CO2 + NADH (R00519, EC 1.17.1.9). Catalysed by formate dehydrogenase major subunit: fdhNc (AVENP_1143); formate dehydrogenase iron-sulfur subunit: fdhGIII (AVENP_1144); formate dehydrogenase subunit gamma: fdhO (AVENP_1145).
4-Hydroxybenzoate <=> 3,4-Dihydroxybenzoate. 4-Hydroxybenzoate + Oxygen + NADPH + H+ <=> 3,4-Dihydroxybenzoate + NADP+ + H2O (R01298, EC 1.14.13.2). Catalysed by p-hydroxybenzoate 3-monooxygenase: AVENP_2150.
Methylamine <=> Formaldehyde. Methylamine + H2O + 2 Amicyanin <=> Formaldehyde + Ammonia + 2 Reduced amicyanin + 2 H+ (R00606, EC 1.4.9.1). Catalysed by quinohemoprotein amine dehydrogenase: AVENP_0707, AVENP_0712.
3-Cresol <=> 2,3-Dihydroxytoluene. 3-Cresol + Oxygen + NADPH + H+ <=> 2,3-Dihydroxytoluene + NADP+ + H2O (R03566, EC 1.14.13.7). Catalysed by phenol 2-monooxygenase (NADPH): AVENP_2158.
L-Aspartate 4-semialdehyde <=> (2S,4S)-4-Hydroxy-2,3,4,5-tetrahydrodipicolinate. L-Aspartate 4-semialdehyde + Pyruvate <=> (2S,4S)-4-Hydroxy-2,3,4,5-tetrahydrodipicolinate + H2O (R10147, EC 4.3.3.7). Catalysed by 4-hydroxy-tetrahydrodipicolinate synthase: dapA (AVENP_2041).
Ectoine <=> 5-Hydroxyectoine. Ectoine + 2-Oxoglutarate + Oxygen <=> 5-Hydroxyectoine + Succinate + CO2 (R08050, EC 1.14.11.55). Catalysed by ectoine hydroxylase: ectD (AVENP_2280).
2-Hydroxy-5-carboxymethylmuconate semialdehyde <=> 5-Carboxymethyl-2-hydroxymuconate. 2-Hydroxy-5-carboxymethylmuconate semialdehyde + NADP+ + H2O <=> 5-Carboxymethyl-2-hydroxymuconate + NADPH + H+ (R04419, EC 1.1.1.312). Catalysed by 2-hydroxy-4-carboxymuconate semialdehyde hemiacetal dehydrogenase: ligC.
3-Hydroxypimeloyl-CoA <=> 3-Oxopimeloyl-CoA. 3-Hydroxypimeloyl-CoA + NAD+ <=> 3-Oxopimeloyl-CoA + NADH + H+ (R05305, EC 1.1.1.35). Catalysed by 3-hydroxyacyl-CoA dehydrogenase / enoyl-CoA hydratase / 3-hydroxybutyryl-CoA epimerase: fadJ.
3-Oxopimeloyl-CoA <=> Glutaryl-CoA. 3-Oxopimeloyl-CoA + CoA <=> Glutaryl-CoA + Acetyl-CoA (R05586, EC 2.3.1.16). Catalysed by acetyl-CoA acyltransferase: fadI.
(S)-Allantoin <=> Allantoate. (S)-Allantoin + H2O <=> Allantoate (R02425, EC 3.5.2.5). Catalysed by allantoinase: puuE (AVENP_1115).
Allantoate <=> (S)-Ureidoglycolate + Urea. Allantoate + H2O <=> (S)-Ureidoglycolate + Urea (R02422, EC 3.5.3.4). Catalysed by allantoicase: puuF (AVENP_1116).
Urea <=> HCO3- + Ammonia. Urea + 2 H2O <=> HCO3- + 2 Ammonia (R13420, EC 3.5.1.5). Catalysed by urease subunit alpha: ureB (AVENP_1119); urease subunit gamma/beta: ureA (AVENP_1118).
Ammonia <=> L-Glutamine. ATP + L-Glutamate + Ammonia <=> ADP + Orthophosphate + L-Glutamine (R00253, EC 6.3.1.2). Catalysed by glutamine synthetase: glnA (AVENP_2660).
3'-Phosphoadenylyl sulfate <=> Adenylyl sulfate. 3'-Phosphoadenylyl sulfate + H2O <=> Adenylyl sulfate + Orthophosphate (R00508, EC 3.1.3.7). Catalysed by bifunctional oligoribonuclease and PAP phosphatase NrnA: nrnA (AVENP_2759).
O-Succinyl-L-homoserine + Hydrogen sulfide <=> L-Homocysteine + Succinate (R01288, EC 2.5.1.48). Catalysed by cystathionine gamma-synthase: AVENP_2331.
Hydrogen sulfide <=> Polysulfide. n Hydrogen sulfide + n Quinone <=> Polysulfide + n Hydroquinone (R10152, EC 1.8.5.4). Catalysed by sulfide:quinone oxidoreductase: AVENP_0258.
Nitrogen <=> Ammonia. 16 ATP + Nitrogen + 8 Reduced ferredoxin + 8 H+ + 16 H2O <=> 16 Orthophosphate + 16 ADP + 8 Oxidized ferredoxin + 2 Ammonia + Hydrogen (R05185, EC 1.18.6.1). Catalysed by nitrogenase molybdenum-iron protein alpha chain: nifD; nitrogenase iron protein NifH: nifH; nitrogenase molybdenum-iron protein beta chain: nifK.
Thiosulfate <=> Sulfite. Thiosulfate + Cyanide ion <=> Sulfite + Thiocyanate (R01931, EC 2.8.1.1). Catalysed by thiosulfate/3-mercaptopyruvate sulfurtransferase: AVENP_0014, AVENP_1841; thiosulfate sulfurtransferase: AVENP_1941.
Parapyruvate <=> Pyruvate. Parapyruvate <=> 2 Pyruvate (R00008, EC 4.1.3.17). Catalysed by 4-hydroxy-4-methyl-2-oxoglutarate aldolase: ligK (AVENP_2167).
D-Glucose 1-phosphate <=> UDP-glucose. UTP + D-Glucose 1-phosphate <=> Diphosphate + UDP-glucose (R00289, EC 2.7.7.9). Catalysed by UTP--glucose-1-phosphate uridylyltransferase: galU (AVENP_2083).
4-Carboxy-4-hydroxy-2-oxoadipate <=> Pyruvate + Oxaloacetate. 4-Carboxy-4-hydroxy-2-oxoadipate <=> Oxaloacetate + Pyruvate (R00350, EC 4.1.3.17). Catalysed by 4-hydroxy-4-methyl-2-oxoglutarate aldolase: ligK.
O-Phospho-L-serine <=> L-Serine. O-Phospho-L-serine + H2O <=> L-Serine + Orthophosphate (R00582, EC 3.1.3.3). Catalysed by phosphoserine phosphatase: serB (AVENP_0360).
Ethanol <=> Acetaldehyde. Ethanol + NADP+ <=> Acetaldehyde + NADPH + H+ (R00746, EC 1.1.1.2). Catalysed by alcohol dehydrogenase (NADP+): AVENP_2326.
D-Fructose 1-phosphate <=> Glycerone phosphate. D-Fructose 1-phosphate <=> Glycerone phosphate + D-Glyceraldehyde (R02568, EC 4.1.2.13). Catalysed by fructose-bisphosphate aldolase, class II: fbaA.
D-Glucose 1-phosphate <=> alpha-D-Glucose 6-phosphate (R00959, EC 5.4.2.2). Catalysed by phosphomannomutase / phosphoglucomutase: AVENP_2082, AVENP_2405.
Pyridoxamine <=> Pyridoxal. Pyridoxamine + H2O + Oxygen <=> Pyridoxal + Ammonia + Hydrogen peroxide (R01710, EC 1.4.3.5). Catalysed by pyridoxamine 5'-phosphate oxidase: pdxH (AVENP_2115).
Pyridoxine <=> Pyridoxal. Pyridoxine + Oxygen <=> Pyridoxal + Hydrogen peroxide (R01711, EC 1.4.3.5). Catalysed by pyridoxamine 5'-phosphate oxidase: pdxH.
L-Homoserine <=> O-Phospho-L-homoserine. ATP + L-Homoserine <=> ADP + O-Phospho-L-homoserine (R01771, EC 2.7.1.39). Catalysed by homoserine kinase: thrB (AVENP_2755).
O-Phospho-L-homoserine <=> L-Threonine. O-Phospho-L-homoserine + H2O <=> L-Threonine + Orthophosphate (R01466, EC 4.2.3.1). Catalysed by threonine synthase: thrC (AVENP_2727).
L-Homoserine <=> L-Aspartate 4-semialdehyde. L-Homoserine + NAD+ <=> L-Aspartate 4-semialdehyde + NADH + H+ (R01773, EC 1.1.1.3). Catalysed by homoserine dehydrogenase: hom (AVENP_0142).
L-Homoserine <=> L-Aspartate 4-semialdehyde. L-Homoserine + NADP+ <=> L-Aspartate 4-semialdehyde + NADPH + H+ (R01775, EC 1.1.1.3). Catalysed by homoserine dehydrogenase: hom.
L-Homoserine <=> O-Succinyl-L-homoserine. Succinyl-CoA + L-Homoserine <=> CoA + O-Succinyl-L-homoserine (R01777, EC 2.3.1.46). Catalysed by homoserine O-acetyltransferase/O-succinyltransferase: metX (AVENP_1821).
(S)-Lactaldehyde <=> (S)-Lactate. (S)-Lactaldehyde + NAD+ + H2O <=> (S)-Lactate + NADH + H+ (R01446, EC 1.2.1.22). Catalysed by lactaldehyde dehydrogenase / glycolaldehyde dehydrogenase: aldA.
N-Succinyl-LL-2,6-diaminoheptanedioate <=> LL-2,6-Diaminoheptanedioate. N-Succinyl-LL-2,6-diaminoheptanedioate + H2O <=> Succinate + LL-2,6-Diaminoheptanedioate (R02734, EC 3.5.1.18). Catalysed by succinyl-diaminopimelate desuccinylase: dapE (AVENP_1440).
LL-2,6-Diaminoheptanedioate <=> meso-2,6-Diaminoheptanedioate (R02735, EC 5.1.1.7). Catalysed by diaminopimelate epimerase: dapF (AVENP_0169).
meso-2,6-Diaminoheptanedioate <=> L-Lysine. meso-2,6-Diaminoheptanedioate <=> L-Lysine + CO2 (R00451, EC 4.1.1.20). Catalysed by diaminopimelate decarboxylase: lysA (AVENP_2807).
4-Hydroxy-3-methoxy-benzaldehyde <=> Vanillate. 4-Hydroxy-3-methoxy-benzaldehyde + NAD+ + H2O <=> Vanillate + NADH + H+ (R05699, EC 1.2.1.67). Catalysed by vanillin dehydrogenase: ligV (AVENP_2145).
Vanillate <=> 3,4-Dihydroxybenzoate. Vanillate + Oxygen + NADH + H+ <=> 3,4-Dihydroxybenzoate + NAD+ + H2O + Formaldehyde (R05274, EC 1.14.13.82). Catalysed by vanillate monooxygenase: ligM (AVENP_2155).
L-Fuculose 1-phosphate <=> (S)-Lactaldehyde + Glycerone phosphate. L-Fuculose 1-phosphate <=> Glycerone phosphate + (S)-Lactaldehyde (R02262, EC 4.1.2.17). Catalysed by L-fuculose-phosphate aldolase: AVENP_1465.
D-Allose 6-phosphate <=> D-Allulose 6-phosphate (R09030, EC 5.3.1.6). Catalysed by ribose 5-phosphate isomerase B: rpiB.
7-Methyl-3-oxo-6-octenoyl-CoA <=> 5-Methylhex-4-enoyl-CoA + Acetyl-CoA. 7-Methyl-3-oxo-6-octenoyl-CoA + CoA <=> 5-Methylhex-4-enoyl-CoA + Acetyl-CoA (R08091, EC 2.3.1.16). Catalysed by acetyl-CoA acyltransferase: fadI.
(2E)-5-Methylhexa-2,4-dienoyl-CoA <=> 3-Hydroxy-5-methylhex-4-enoyl-CoA. (2E)-5-Methylhexa-2,4-dienoyl-CoA + H2O <=> 3-Hydroxy-5-methylhex-4-enoyl-CoA (R08093, EC 4.2.1.17). Catalysed by 3-hydroxyacyl-CoA dehydrogenase / enoyl-CoA hydratase / 3-hydroxybutyryl-CoA epimerase: fadJ.
3-Hydroxy-5-methylhex-4-enoyl-CoA <=> 5-Methyl-3-oxo-4-hexenoyl-CoA. 3-Hydroxy-5-methylhex-4-enoyl-CoA + NAD+ <=> 5-Methyl-3-oxo-4-hexenoyl-CoA + NADH + H+ (R08094, EC 1.1.1.35). Catalysed by 3-hydroxyacyl-CoA dehydrogenase / enoyl-CoA hydratase / 3-hydroxybutyryl-CoA epimerase: fadJ.
5-Methyl-3-oxo-4-hexenoyl-CoA <=> 3-Methylcrotonyl-CoA. 5-Methyl-3-oxo-4-hexenoyl-CoA + CoA <=> 3-Methylcrotonyl-CoA + Acetyl-CoA (R08095, EC 2.3.1.16). Catalysed by acetyl-CoA acyltransferase: fadI.
2,3,4,5-Tetrahydrodipicolinate <=> (2S,4S)-4-Hydroxy-2,3,4,5-tetrahydrodipicolinate. 2,3,4,5-Tetrahydrodipicolinate + NAD+ + H2O <=> (2S,4S)-4-Hydroxy-2,3,4,5-tetrahydrodipicolinate + NADH + H+ (R04198, EC 1.17.1.8). Catalysed by 4-hydroxy-tetrahydrodipicolinate reductase: dapB (AVENP_2789).
2,3,4,5-Tetrahydrodipicolinate <=> (2S,4S)-4-Hydroxy-2,3,4,5-tetrahydrodipicolinate. 2,3,4,5-Tetrahydrodipicolinate + NADP+ + H2O <=> (2S,4S)-4-Hydroxy-2,3,4,5-tetrahydrodipicolinate + NADPH + H+ (R04199, EC 1.17.1.8). Catalysed by 4-hydroxy-tetrahydrodipicolinate reductase: dapB.
2-Hydroxy-2-hydropyrone-4,6-dicarboxylate <=> 2-Pyrone-4,6-dicarboxylate. 2-Hydroxy-2-hydropyrone-4,6-dicarboxylate + NAD+ <=> 2-Pyrone-4,6-dicarboxylate + NADH + H+ (R04278, EC 1.1.1.312). Catalysed by 2-hydroxy-4-carboxymuconate semialdehyde hemiacetal dehydrogenase: ligC.
2-Pyrone-4,6-dicarboxylate <=> (1E)-4-Oxobut-1-ene-1,2,4-tricarboxylate. 2-Pyrone-4,6-dicarboxylate + H2O <=> (1E)-4-Oxobut-1-ene-1,2,4-tricarboxylate (R04277, EC 3.1.1.57). Catalysed by 2-pyrone-4,6-dicarboxylate lactonase: ligI (AVENP_2168).
2-Hydroxy-2-hydropyrone-4,6-dicarboxylate <=> 2-Pyrone-4,6-dicarboxylate. 2-Hydroxy-2-hydropyrone-4,6-dicarboxylate + NADP+ <=> 2-Pyrone-4,6-dicarboxylate + NADPH + H+ (R04279, EC 1.1.1.312). Catalysed by 2-hydroxy-4-carboxymuconate semialdehyde hemiacetal dehydrogenase: ligC.
2,3,4,5-Tetrahydrodipicolinate <=> N-Succinyl-2-L-amino-6-oxoheptanedioate. Succinyl-CoA + 2,3,4,5-Tetrahydrodipicolinate + H2O <=> CoA + N-Succinyl-2-L-amino-6-oxoheptanedioate (R04365, EC 2.3.1.117). Catalysed by 2,3,4,5-tetrahydropyridine-2,6-dicarboxylate N-succinyltransferase: dapD (AVENP_1325).
N-Succinyl-LL-2,6-diaminoheptanedioate <=> N-Succinyl-2-L-amino-6-oxoheptanedioate. N-Succinyl-LL-2,6-diaminoheptanedioate + 2-Oxoglutarate <=> N-Succinyl-2-L-amino-6-oxoheptanedioate + L-Glutamate (R04475, EC 2.6.1.17). Catalysed by acetylornithine/N-succinyldiaminopimelate aminotransferase: argD (AVENP_0396), argDII (AVENP_1182).
4-Carboxy-4-hydroxy-2-oxoadipate <=> (1E,3E)-4-Hydroxybuta-1,3-diene-1,2,4-tricarboxylate. 4-Carboxy-4-hydroxy-2-oxoadipate <=> (1E)-4-Oxobut-1-ene-1,2,4-tricarboxylate + H2O (R04478, EC 4.2.1.83). Catalysed by 4-oxalmesaconate hydratase: ligJ (AVENP_2166).
(1E,3E)-4-Hydroxybuta-1,3-diene-1,2,4-tricarboxylate <=> (1E)-4-Oxobut-1-ene-1,2,4-tricarboxylate. (1E)-4-Oxobut-1-ene-1,2,4-tricarboxylate <=> (1E,3E)-4-Hydroxybuta-1,3-diene-1,2,4-tricarboxylate (R07839, EC 5.3.2.8). Catalysed by 4-oxalomesaconate tautomerase: galD (AVENP_2169).
Ethanol <=> Acetaldehyde. Ethanol + 2 Ferricytochrome c <=> 2 Ferrocytochrome c + Acetaldehyde + 2 H+ (R05198, EC 1.1.2.8). Catalysed by alcohol dehydrogenase (cytochrome c): AVENP_0532.
2-Chloroethanol <=> Chloroacetaldehyde. 2-Chloroethanol + 2 Ferricytochrome c <=> Chloroacetaldehyde + 2 Ferrocytochrome c + 2 H+ (R05285, EC 1.1.2.8). Catalysed by alcohol dehydrogenase (cytochrome c): AVENP_0532.
Chloroacetic acid <=> Glycolate. Chloroacetic acid + H2O <=> Glycolate + Hydrochloric acid (R05287, EC 3.8.1.3). Catalysed by haloacetate dehalogenase: AVENP_0989.
Benzoylacetyl-CoA <=> Benzoyl-CoA. Benzoylacetyl-CoA + CoA <=> Benzoyl-CoA + Acetyl-CoA (R05506, EC 2.3.1.16). Catalysed by acetyl-CoA acyltransferase: fadI.
2,4-Diamino-6-nitrotoluene <=> 2,4-Diamino-6-hydroxylaminotoluene (R08034, EC 1.12.99.6, 1.2.7.1). Catalysed by pyruvate ferredoxin oxidoreductase alpha subunit: porA; pyruvate ferredoxin oxidoreductase beta subunit: porB; pyruvate ferredoxin oxidoreductase delta subunit: porD; pyruvate ferredoxin oxidoreductase gamma subunit: porG; uptake hydrogenase small subunit: AVENP_1242.
3-O-Methylgallate <=> 2-Pyrone-4,6-dicarboxylate. 3-O-Methylgallate + Oxygen <=> 2-Pyrone-4,6-dicarboxylate + Methanol (R04280, EC 1.13.11.8). Catalysed by protocatechuate 4,5-dioxygenase, alpha chain: ligD; protocatechuate 4,5-dioxygenase, beta chain: ligB.
Gallate <=> (1E)-4-Oxobut-1-ene-1,2,4-tricarboxylate. Gallate + Oxygen <=> (1E)-4-Oxobut-1-ene-1,2,4-tricarboxylate (R09565, EC 1.13.11.8). Catalysed by protocatechuate 4,5-dioxygenase, alpha chain: ligD; protocatechuate 4,5-dioxygenase, beta chain: ligB.
3-O-Methylgallate <=> 4-Carboxy-2-hydroxy-6-methoxy-6-oxohexa-2,4-dienoate. 3-O-Methylgallate + Oxygen <=> 4-Carboxy-2-hydroxy-6-methoxy-6-oxohexa-2,4-dienoate (R09272, EC 1.13.11.8). Catalysed by protocatechuate 4,5-dioxygenase, alpha chain: ligD; protocatechuate 4,5-dioxygenase, beta chain: ligB.
3,24-Dioxocholest-4-en-26-oyl-CoA <=> 3-Oxochol-4-en-24-oyl-CoA. 3,24-Dioxocholest-4-en-26-oyl-CoA + CoA <=> 3-Oxochol-4-en-24-oyl-CoA + Propanoyl-CoA (R13467, EC 2.3.1.16). Catalysed by acetyl-CoA acyltransferase: fadI.
3,22-Dioxochol-4-en-24-oyl-CoA <=> 3-Oxopregnene-20-carboxyl-CoA. 3,22-Dioxochol-4-en-24-oyl-CoA + CoA <=> 3-Oxopregnene-20-carboxyl-CoA + Acetyl-CoA (R13471, EC 2.3.1.16). Catalysed by acetyl-CoA acyltransferase: fadI.
3-[(3aS,4S,5R,7aS)-5-Hydroxy-7a-methyl-1-oxooctahydro-1H-inden-4-yl]-3-oxopropanoyl-CoA <=> (3aS,4S,5R,7aS)-5-Hydroxy-7a-methyl-1-oxooctahydro-1H-indene-4-carboxyl-CoA + Acetyl-CoA. 3-[(3aS,4S,5R,7aS)-5-Hydroxy-7a-methyl-1-oxooctahydro-1H-inden-4-yl]-3-oxopropanoyl-CoA + CoA <=> (3aS,4S,5R,7aS)-5-Hydroxy-7a-methyl-1-oxooctahydro-1H-indene-4-carboxyl-CoA + Acetyl-CoA (R13479, EC 2.3.1.16). Catalysed by acetyl-CoA acyltransferase: fadI.
9-Carboxy-6-methyl-3,7-dioxononanoyl-CoA <=> 7-Carboxy-4-methyl-5-oxoheptanoyl-CoA. 9-Carboxy-6-methyl-3,7-dioxononanoyl-CoA + CoA <=> 7-Carboxy-4-methyl-5-oxoheptanoyl-CoA + Acetyl-CoA (R13483, EC 2.3.1.16). Catalysed by acetyl-CoA acyltransferase: fadI.

Other genes on the map:
AVENP_2147: putative feruloyl-CoA hydratase/lyase FerB [K18383; EC 4.1.2.61]

Modules complete in this genome:
Ectoine biosynthesis, aspartate => ectoine (M00033)
Pentose phosphate pathway, non-oxidative phase, fructose-6P => ribose-5P (M00007)
Assimilatory sulfate reduction, sulfate => H2S (M00176)
Assimilatory nitrate reduction, nitrate => ammonia (M00531)
Sulfur oxidation, SOX system, thiosulfate => sulfate (M00595)
Phosphate acetyltransferase-acetate kinase pathway, acetyl-CoA => acetate (M00579)
Nitrogen fixation, nitrogen => ammonia (M00175)
